Pathway: Pentose phosphate pathway - Shewanella sp. YLB-09
KEGG pathway shey00030
Organism: Shewanella sp. YLB-09 (Prokaryotes > Bacteria > other Gammaproteobacteria > Shewanella)
Projected from a reference pathway through KEGG orthologs, so not all of it need apply to this organism.
Only part of this genome's gene assignments is listed here.
Class: Metabolism > Carbohydrate metabolism

Pentose phosphate pathway, non-oxidative phase, fructose-6P => ribose-5P (module M00007, complete in this genome):
(1) D-Fructose 6-phosphate + D-Glyceraldehyde 3-phosphate <=> D-Erythrose 4-phosphate + D-Xylulose 5-phosphate (R01067, EC 2.2.1.1). Catalysed by transketolase: tkt (FS418_05970).
(2) D-Erythrose 4-phosphate + D-Fructose 6-phosphate <=> Sedoheptulose 7-phosphate + D-Glyceraldehyde 3-phosphate. Sedoheptulose 7-phosphate + D-Glyceraldehyde 3-phosphate <=> D-Erythrose 4-phosphate + D-Fructose 6-phosphate (R08575, EC 2.2.1.2). Catalysed by transaldolase: tal (FS418_07690).
(3) Sedoheptulose 7-phosphate + D-Glyceraldehyde 3-phosphate <=> D-Ribose 5-phosphate + D-Xylulose 5-phosphate (R01641, EC 2.2.1.1). Catalysed by transketolase: tkt.
(4) D-Xylulose 5-phosphate <=> D-Ribulose 5-phosphate. Reaction R01529.
(5) D-Ribulose 5-phosphate <=> D-Ribose 5-phosphate. D-Ribose 5-phosphate <=> D-Ribulose 5-phosphate (R01056, EC 5.3.1.6). Catalysed by ribose 5-phosphate isomerase A: rpiA (FS418_06130).

Pentose phosphate pathway (Pentose phosphate cycle) (module M00004, partly present):
(1) beta-D-Glucose 6-phosphate => D-Glucono-1,5-lactone 6-phosphate. beta-D-Glucose 6-phosphate + NADP+ <=> D-Glucono-1,5-lactone 6-phosphate + NADPH + H+ (R02736, EC 1.1.1.363, 1.1.1.49). Catalysed by glucose-6-phosphate 1-dehydrogenase: zwf (FS418_12835). Alternatively: beta-D-Glucose 6-phosphate + NAD+ <=> D-Glucono-1,5-lactone 6-phosphate + NADH + H+ (R10907, EC 1.1.1.363). Catalysed by glucose-6-phosphate 1-dehydrogenase: zwf.
(2) D-Glucono-1,5-lactone 6-phosphate => 6-Phospho-D-gluconate. Reaction R02035.
(3) 6-Phospho-D-gluconate => D-Ribulose 5-phosphate. 6-Phospho-D-gluconate + NADP+ <=> D-Ribulose 5-phosphate + CO2 + NADPH + H+ (R01528, EC 1.1.1.44). Catalysed by 6-phosphogluconate dehydrogenase: gndA (FS418_08395). Alternatively: 6-Phospho-D-gluconate + NAD+ <=> D-Ribulose 5-phosphate + CO2 + NADH + H+ (R10221, EC 1.1.1.343). Catalysed by 6-phosphogluconate dehydrogenase: gndA.
(4) D-Ribulose 5-phosphate <=> D-Xylulose 5-phosphate. Reaction R01529.
(5) From the product of step 3: D-Ribulose 5-phosphate <=> D-Ribose 5-phosphate. Reaction R01056 (rpiA), as in step 5 of module M00007.
(6) D-Ribose 5-phosphate + D-Xylulose 5-phosphate <=> Sedoheptulose 7-phosphate + D-Glyceraldehyde 3-phosphate. Reaction R01641 (tkt), as in step 3 of module M00007.
(7) Sedoheptulose 7-phosphate + D-Glyceraldehyde 3-phosphate <=> D-Erythrose 4-phosphate + D-Fructose 6-phosphate. Reaction R08575 (tal), as in step 2 of module M00007.
(8) D-Erythrose 4-phosphate + D-Xylulose 5-phosphate <=> D-Fructose 6-phosphate + D-Glyceraldehyde 3-phosphate. Reaction R01067 (tkt), as in step 1 of module M00007.
(9) D-Fructose 6-phosphate <=> alpha-D-Glucose 6-phosphate. Reaction R13199.
(10) alpha-D-Glucose 6-phosphate <=> beta-D-Glucose 6-phosphate. Reaction R02739.

Further reactions:
  2-Dehydro-3-deoxy-6-phospho-D-gluconate <=> D-Glyceraldehyde 3-phosphate + Pyruvate (R05605, EC 4.1.2.14). Catalysed by 2-dehydro-3-deoxyphosphogluconate aldolase / (4S)-4-hydroxy-2-oxoglutarate aldolase: eda (FS418_12850).
  D-Ribose 5-phosphate <=> 5-Phospho-alpha-D-ribose 1-diphosphate. ATP + D-Ribose 5-phosphate <=> AMP + 5-Phospho-alpha-D-ribose 1-diphosphate (R01049, EC 2.7.6.1). Catalysed by ribose-phosphate pyrophosphokinase: prs (FS418_20575).
  D-Ribose <=> D-Ribose 5-phosphate. ATP + D-Ribose <=> ADP + D-Ribose 5-phosphate (R01051, EC 2.7.1.15). Catalysed by ribokinase: rbsK (FS418_08710).
  Deoxyribose <=> 2-Deoxy-D-ribose 5-phosphate. 2-Deoxy-D-ribose 5-phosphate + ADP <=> Deoxyribose + ATP (R02750, EC 2.7.1.15). Catalysed by ribokinase: rbsK.

Modules complete in this genome:
  PRPP biosynthesis, ribose-5P => PRPP (M00005)
  Pentose phosphate pathway, non-oxidative phase, fructose-6P => ribose-5P (M00007)
